O-Antigen nucleotide sugar biosynthesis - Acinetobacter baumannii BJAB07104
KEGG pathway abj00541
Organism: Acinetobacter baumannii BJAB07104 (Prokaryotes > Bacteria > other Gammaproteobacteria > Acinetobacter)
Derived from the reference map by orthology, which does not show that the pathway is active here.
Class: Metabolism > Glycan biosynthesis and metabolism

CMP-KDO biosynthesis, ribulose-5P => CMP-KDO (module M00063, complete in this genome):
Step 1: D-Ribulose 5-phosphate <=> D-Arabinose 5-phosphate. D-Arabinose 5-phosphate <=> D-Ribulose 5-phosphate (R01530, EC 5.3.1.13). Catalysed by arabinose-5-phosphate isomerase: BJAB07104_01394.
Step 2: D-Arabinose 5-phosphate => 3-Deoxy-D-manno-octulosonate 8-phosphate. 3-Deoxy-D-manno-octulosonate 8-phosphate + Orthophosphate <=> Phosphoenolpyruvate + D-Arabinose 5-phosphate + H2O (R03254, EC 2.5.1.55). Catalysed by 2-dehydro-3-deoxyphosphooctonate aldolase (KDO 8-P synthase): BJAB07104_01731.
Step 3: 3-Deoxy-D-manno-octulosonate 8-phosphate => 3-Deoxy-D-manno-octulosonate. 3-Deoxy-D-manno-octulosonate 8-phosphate + H2O <=> 3-Deoxy-D-manno-octulosonate + Orthophosphate (R03350, EC 3.1.3.45). Catalysed by 3-deoxy-D-manno-octulosonate 8-phosphate phosphatase (KDO 8-P phosphatase): BJAB07104_01395.
Step 4: 3-Deoxy-D-manno-octulosonate => CMP-3-deoxy-D-manno-octulosonate. CTP + 3-Deoxy-D-manno-octulosonate <=> Diphosphate + CMP-3-deoxy-D-manno-octulosonate (R03351, EC 2.7.7.38). Catalysed by 3-deoxy-manno-octulosonate cytidylyltransferase (CMP-KDO synthetase): BJAB07104_02149.

UDP-GalNAcA biosynthesis, UDP-GlcNAc => UDP-GalNAcA (module M01036, partly present):
Step 1: UDP-N-acetyl-alpha-D-glucosamine => UDP-N-acetyl-2-amino-2-deoxy-D-glucuronate. UDP-N-acetyl-alpha-D-glucosamine + 2 NAD+ + H2O <=> UDP-N-acetyl-2-amino-2-deoxy-D-glucuronate + 2 NADH + 2 H+ (R00421, EC 1.1.1.136). Catalysed by UDP-N-acetyl-D-glucosamine/UDP-N-acetyl-D-galactosamine dehydrogenase: BJAB07104_00090.
Step 2: UDP-N-acetyl-2-amino-2-deoxy-D-glucuronate <=> UDP-N-acetyl-D-galactosaminuronic acid. Reaction R08706. No gene is listed for this step.
Step 3: From the substrate of step 1: UDP-N-acetyl-alpha-D-glucosamine => UDP-N-acetyl-D-galactosamine. Reaction R00418. No gene is listed for this step.
Step 4: UDP-N-acetyl-D-galactosamine => UDP-N-acetyl-D-galactosaminuronic acid. UDP-N-acetyl-D-galactosamine + 2 NAD+ + H2O <=> UDP-N-acetyl-D-galactosaminuronic acid + 2 NADH + 2 H+ (R06894, EC 1.1.1.-). Catalysed by UDP-N-acetyl-D-glucosamine/UDP-N-acetyl-D-galactosamine dehydrogenase: BJAB07104_00090.

Further reactions:
UDP-glucose => UDP-glucuronate. UDP-glucose + H2O + 2 NAD+ <=> UDP-glucuronate + 2 NADH + 2 H+ (R00286, EC 1.1.1.22). Catalysed by UDPglucose 6-dehydrogenase: BJAB07104_00096, BJAB07104_00103.
GDP-4-amino-4,6-dideoxy-alpha-D-mannose => GDP-4-acetamido-4,6-dideoxy-alpha-D-mannose. Acetyl-CoA + GDP-4-amino-4,6-dideoxy-alpha-D-mannose <=> CoA + GDP-4-acetamido-4,6-dideoxy-alpha-D-mannose (R10514, EC 2.3.1.227). Catalysed by GDP-perosamine N-acetyltransferase: BJAB07104_00099.
UDP-N-acetyl-alpha-D-glucosamine <=> UDP-N-acetyl-D-mannosamine (R00420, EC 5.1.3.14). Catalysed by UDP-N-acetylglucosamine 2-epimerase (non-hydrolysing): BJAB07104_02857.
D-Glucose 1-phosphate <=> UDP-glucose. UTP + D-Glucose 1-phosphate <=> Diphosphate + UDP-glucose (R00289, EC 2.7.7.9). Catalysed by UTP--glucose-1-phosphate uridylyltransferase: BJAB07104_00102.
N-Acetyl-alpha-D-glucosamine 1-phosphate => UDP-N-acetyl-alpha-D-glucosamine. UTP + N-Acetyl-alpha-D-glucosamine 1-phosphate <=> Diphosphate + UDP-N-acetyl-alpha-D-glucosamine (R00416, EC 2.7.7.23). Catalysed by bifunctional UDP-N-acetylglucosamine pyrophosphorylase / glucosamine-1-phosphate N-acetyltransferase: BJAB07104_03692.

Modules complete in this genome:
CMP-KDO biosynthesis, ribulose-5P => CMP-KDO (M00063)
